A KEGG organism pathway
Organism: Ruminiclostridium herbifermentans (Prokaryotes > Bacteria > Clostridia > Ruminiclostridium) (part 5 of 6)
Derived from the reference map by orthology, which does not show that the pathway is active here.

[Further reactions]
  Quercetin <=> Isoquercitrin. Isoquercitrin + H2O <=> Quercetin + beta-D-Glucose (R13065, EC 3.2.1.21). Catalysed by beta-glucosidase: EHE19_001320, EHE19_004345, EHE19_008650, EHE19_018650.
  Glycerone phosphate <=> Methylglyoxal. Glycerone phosphate <=> Methylglyoxal + Orthophosphate (R01016, EC 4.2.3.3). Catalysed by methylglyoxal synthase: EHE19_006190.
  D-Fructose 6-phosphate <=> D-Fructose 1,6-bisphosphate. Diphosphate + D-Fructose 6-phosphate <=> Orthophosphate + D-Fructose 1,6-bisphosphate (R00764, EC 2.7.1.90). Catalysed by ATP-dependent phosphofructokinase / diphosphate-dependent phosphofructokinase: EHE19_005510.
  D-Ribulose 5-phosphate <=> D-Ribulose. ATP + D-Ribulose <=> ADP + D-Ribulose 5-phosphate (R01526, EC 2.7.1.16). Catalysed by ribulokinase: EHE19_007155.
  GTP <=> GMP. GTP + H2O <=> GMP + Diphosphate (R00426, EC 3.6.1.9). Catalysed by nucleoside triphosphate diphosphatase: mazG.
  GTP <=> Guanosine 3'-diphosphate 5'-triphosphate. ATP + GTP <=> AMP + Guanosine 3'-diphosphate 5'-triphosphate (R00429, EC 2.7.6.5). Catalysed by GTP diphosphokinase / guanosine-3',5'-bis(diphosphate) 3'-diphosphatase: EHE19_011630; GTP pyrophosphokinase: EHE19_002320.
  Guanosine 3'-diphosphate 5'-triphosphate <=> Guanosine 3',5'-bis(diphosphate). Guanosine 3'-diphosphate 5'-triphosphate + H2O <=> Guanosine 3',5'-bis(diphosphate) + Orthophosphate (R03409, EC 3.6.1.11, 3.6.1.40). Catalysed by exopolyphosphatase / guanosine-5'-triphosphate,3'-diphosphate pyrophosphatase: EHE19_013095.
  Guanosine 3',5'-bis(diphosphate) <=> GDP. Guanosine 3',5'-bis(diphosphate) + H2O <=> GDP + Diphosphate (R00336, EC 3.1.7.2). Catalysed by GTP diphosphokinase / guanosine-3',5'-bis(diphosphate) 3'-diphosphatase: EHE19_011630.
  GDP <=> GTP. GTP + Pyruvate <=> GDP + Phosphoenolpyruvate (R00430, EC 2.7.1.40). Catalysed by pyruvate kinase: pyk.
  GTP <=> 3',5'-Cyclic GMP. GTP <=> 3',5'-Cyclic GMP + Diphosphate (R00434, EC 4.6.1.1). Catalysed by adenylate cyclase: EHE19_002395.
  Guanine <=> GMP. GMP + Diphosphate <=> Guanine + 5-Phospho-alpha-D-ribose 1-diphosphate (R01229, EC 2.4.2.8). Catalysed by hypoxanthine phosphoribosyltransferase: hpt (EHE19_000620).
  Xanthine <=> Xanthosine 5'-phosphate. Xanthosine 5'-phosphate + Diphosphate <=> Xanthine + 5-Phospho-alpha-D-ribose 1-diphosphate (R02142, EC 2.4.2.8). Catalysed by hypoxanthine phosphoribosyltransferase: hpt.
  Xanthosine 5'-phosphate <=> Xanthosine. Xanthosine 5'-phosphate + H2O <=> Xanthosine + Orthophosphate (R02719, EC 3.1.3.5). Catalysed by 5'-nucleotidase / UDP-sugar diphosphatase: EHE19_014980, EHE19_017960.
  Xanthosine <=> Xanthine. Xanthosine + Orthophosphate <=> Xanthine + alpha-D-Ribose 1-phosphate (R02297, EC 2.4.2.1). Catalysed by purine-nucleoside phosphorylase: deoD.
  dGTP <=> dGMP. dGTP + H2O <=> dGMP + Diphosphate (R01855, EC 3.6.1.-). Catalysed by XTP/dITP diphosphohydrolase: EHE19_007645.
  dGTP <=> Deoxyguanosine. dGTP + H2O <=> Deoxyguanosine + Triphosphate (R01856, EC 3.1.5.1). Catalysed by dGTPase: EHE19_009155.
  Deoxyguanosine <=> dGMP. dGMP + H2O <=> Deoxyguanosine + Orthophosphate (R01968, EC 3.1.3.5, 3.1.3.89). Catalysed by 5'-deoxynucleotidase: yfbR (EHE19_009160); 5'-nucleotidase / UDP-sugar diphosphatase: EHE19_014980, EHE19_017960.
  Deoxyguanosine <=> Guanine. Deoxyguanosine + Orthophosphate <=> Guanine + 2-Deoxy-D-ribose 1-phosphate (R01969, EC 2.4.2.1). Catalysed by purine-nucleoside phosphorylase: deoD.
  GTP <=> dGTP. GTP + Formate <=> dGTP + CO2 + H2O (R11633, EC 1.1.98.6). Catalysed by ribonucleoside-triphosphate reductase (formate): EHE19_000380, EHE19_010500.
  Dihydrofolate <=> Folate. Dihydrofolate + NAD+ <=> Folate + NADH + H+ (R02235, EC 1.5.1.3). Catalysed by dihydrofolate reductase: EHE19_013255.
  Folate <=> Tetrahydrofolate. Tetrahydrofolate + 2 NAD+ <=> Folate + 2 NADH + 2 H+ (R00937, EC 1.5.1.3). Catalysed by dihydrofolate reductase: EHE19_013255.
  Folinic acid <=> 5,10-Methenyltetrahydrofolate. ATP + Folinic acid + H+ <=> ADP + Orthophosphate + 5,10-Methenyltetrahydrofolate (R02301, EC 6.3.3.2). Catalysed by 5-formyltetrahydrofolate cyclo-ligase: EHE19_007785.
  Tetrahydrofolate <=> 10-Formyltetrahydrofolate. L-Methionyl-tRNA + 10-Formyltetrahydrofolate <=> Tetrahydrofolate + N-Formylmethionyl-tRNA (R03940, EC 2.1.2.9). Catalysed by methionyl-tRNA formyltransferase: EHE19_000765, EHE19_011770.
  Tetrahydrofolate <=> 5,10-Methenyltetrahydrofolate. 5'-Phosphoribosylglycinamide + 5,10-Methenyltetrahydrofolate + H2O <=> 5'-Phosphoribosyl-N-formylglycinamide + Tetrahydrofolate (R04326, EC 2.1.2.2). Catalysed by phosphoribosylglycinamide formyltransferase 1: EHE19_013335.
  Folate <=> Tetrahydrofolate. Tetrahydrofolate + 2 NADP+ <=> Folate + 2 NADPH + 2 H+ (R00940, EC 1.5.1.3). Catalysed by dihydrofolate reductase: EHE19_013255.
  Dihydrofolate <=> Folate. Dihydrofolate + NADP+ <=> Folate + NADPH + H+ (R02236, EC 1.5.1.3). Catalysed by dihydrofolate reductase: EHE19_013255.
  L-Methionine <=> Methanethiol. O-Acetyl-L-homoserine + Methanethiol <=> L-Methionine + Acetate (R00651, EC 2.5.1.49). Catalysed by O-acetylhomoserine (thiol)-lyase: EHE19_001325, EHE19_011680, EHE19_012220.
  P1,P4-Bis(5'-adenosyl)tetraphosphate <=> ADP. P1,P4-Bis(5'-adenosyl)tetraphosphate + H2O <=> 2 ADP (R00125, EC 3.6.1.41). Catalysed by bis(5'-nucleosyl)-tetraphosphatase (symmetrical): yqeK (EHE19_013315).
  Adenosine <=> Adenine. Adenosine + Orthophosphate <=> Adenine + alpha-D-Ribose 1-phosphate (R01561, EC 2.4.2.1). Catalysed by purine-nucleoside phosphorylase: deoD; purine-nucleoside/S-methyl-5'-thioadenosine phosphorylase / adenosine deaminase: pgeF.
  AMP <=> Adenine. AMP + Diphosphate <=> Adenine + 5-Phospho-alpha-D-ribose 1-diphosphate (R00190, EC 2.4.2.7). Catalysed by adenine phosphoribosyltransferase: EHE19_011635.
  ATP <=> AMP. ATP + H2O <=> AMP + Diphosphate (R00087, EC 3.6.1.9). Catalysed by nucleoside triphosphate diphosphatase: mazG.
  ATP <=> 3',5'-Cyclic AMP. ATP <=> 3',5'-Cyclic AMP + Diphosphate (R00089, EC 4.6.1.1). Catalysed by adenylate cyclase: EHE19_002395.
  dATP <=> dADP. dATP + Pyruvate <=> dADP + Phosphoenolpyruvate (R01138, EC 2.7.1.40). Catalysed by pyruvate kinase: pyk.
  dADP <=> dAMP. ATP + dAMP <=> ADP + dADP (R01547, EC 2.7.4.3). Catalysed by adenylate kinase: EHE19_003875.
  dAMP <=> Deoxyadenosine. dAMP + H2O <=> Deoxyadenosine + Orthophosphate (R02088, EC 3.1.3.5, 3.1.3.89). Catalysed by 5'-deoxynucleotidase: yfbR; 5'-nucleotidase / UDP-sugar diphosphatase: EHE19_014980, EHE19_017960.
  Deoxyadenosine <=> Adenine. Deoxyadenosine + Orthophosphate <=> Adenine + 2-Deoxy-D-ribose 1-phosphate (R02557, EC 2.4.2.1). Catalysed by purine-nucleoside phosphorylase: deoD.
  ATP <=> dATP. ATP + Formate <=> dATP + CO2 + H2O (R11634, EC 1.1.98.6). Catalysed by ribonucleoside-triphosphate reductase (formate): EHE19_000380, EHE19_010500.
  Cob(I)yrinate a,c diamide <=> Adenosyl cobyrinate a,c diamide. Cob(I)yrinate a,c diamide + ATP <=> Adenosyl cobyrinate a,c diamide + Triphosphate (R05220, EC 2.5.1.17). Catalysed by cob(I)alamin adenosyltransferase: EHE19_000385, EHE19_016030.
  1-(5'-Phosphoribosyl)-5-amino-4-imidazolecarboxamide <=> 5-Amino-4-imidazolecarboxyamide. 1-(5'-Phosphoribosyl)-5-amino-4-imidazolecarboxamide + Diphosphate <=> 5-Amino-4-imidazolecarboxyamide + 5-Phospho-alpha-D-ribose 1-diphosphate (R04378, EC 2.4.2.7). Catalysed by adenine phosphoribosyltransferase: EHE19_011635.
  Hypoxanthine <=> Deoxyinosine. Deoxyinosine + Orthophosphate <=> Hypoxanthine + 2-Deoxy-D-ribose 1-phosphate (R02748, EC 2.4.2.1). Catalysed by purine-nucleoside phosphorylase: deoD.
  IMP <=> Hypoxanthine. IMP + Diphosphate <=> Hypoxanthine + 5-Phospho-alpha-D-ribose 1-diphosphate (R01132, EC 2.4.2.8). Catalysed by hypoxanthine phosphoribosyltransferase: hpt.
  Dimethylallyl diphosphate <=> tRNA containing 6-isopentenyladenosine. Dimethylallyl diphosphate + tRNA adenine <=> Diphosphate + tRNA containing 6-isopentenyladenosine (R01122, EC 2.5.1.75). Catalysed by tRNA dimethylallyltransferase: miaA (EHE19_010065).
  2-Oxobutanoate <=> Propanoyl-CoA. 2 Oxidized ferredoxin + 2-Oxobutanoate + CoA <=> 2 Reduced ferredoxin + Propanoyl-CoA + CO2 + 2 H+ (R01199, EC 1.2.7.1). Catalysed by pyruvate ferredoxin oxidoreductase alpha subunit: porA; pyruvate ferredoxin oxidoreductase beta subunit: EHE19_009685; pyruvate ferredoxin oxidoreductase delta subunit: EHE19_009675; pyruvate ferredoxin oxidoreductase gamma subunit: EHE19_009670.
  2-Oxobutanoate <=> Propanoyl-CoA. 2-Oxobutanoate + CoA <=> Propanoyl-CoA + Formate (R06987, EC 2.3.1.54). Catalysed by formate C-acetyltransferase: pflB.
  alpha-D-Glucose <=> D-Fructose (R00878, EC 5.3.1.5). Catalysed by xylose isomerase: xylA (EHE19_018760).
  D-Fructose <=> D-Fructose 6-phosphate. ATP + D-Fructose <=> ADP + D-Fructose 6-phosphate (R00760, EC 2.7.1.1). Catalysed by hexokinase: EHE19_002330.
  D-Fructose 1-phosphate <=> Glycerone phosphate. D-Fructose 1-phosphate <=> Glycerone phosphate + D-Glyceraldehyde (R02568, EC 4.1.2.13). Catalysed by fructose-bisphosphate aldolase, class II: fba.
  D-Fructose 1-phosphate <=> D-Fructose 1,6-bisphosphate. ATP + D-Fructose 1-phosphate <=> ADP + D-Fructose 1,6-bisphosphate (R13203, EC 2.7.1.56). Catalysed by 1-phosphofructokinase: EHE19_003300.
  alpha-D-Glucose <=> beta-D-Glucose (R01602, EC 5.1.3.3). Catalysed by aldose 1-epimerase: EHE19_007240.
  beta-D-Glucose <=> beta-D-Glucose 6-phosphate. ATP + beta-D-Glucose <=> ADP + beta-D-Glucose 6-phosphate (R01600, EC 2.7.1.1). Catalysed by hexokinase: EHE19_002330.
  alpha-D-Glucose <=> Dextrin. Dextrin + H2O <=> D-Glucose + Dextrin (R01791, EC 3.2.1.3). Catalysed by glucoamylase: EHE19_003225.
  CTP <=> CMP. CTP + H2O <=> CMP + Diphosphate (R00515, EC 3.6.1.9, 3.6.1.-). Catalysed by nucleoside triphosphate diphosphatase: mazG; nucleoside triphosphate pyrophosphatase: maf (EHE19_006145).
  CMP <=> Cytidine. CMP + H2O <=> Cytidine + Orthophosphate (R00511, EC 3.1.3.5). Catalysed by 5'-nucleotidase / UDP-sugar diphosphatase: EHE19_014980, EHE19_017960.
  Cytidine <=> Uridine. Cytidine + H2O <=> Uridine + Ammonia (R01878, EC 3.5.4.5). Catalysed by cytidine deaminase: cdd (EHE19_012095).
  Cytidine <=> Cytosine. Cytidine + Orthophosphate <=> Cytosine + alpha-D-Ribose 1-phosphate (R02296, EC 2.4.2.2). Catalysed by pyrimidine-nucleoside phosphorylase: EHE19_010315.
  CMP <=> Cytidine. ATP + Cytidine <=> ADP + CMP (R00513, EC 2.7.1.48). Catalysed by uridine kinase: EHE19_007275.
  CMP <=> Cytidine. UTP + Cytidine <=> UDP + CMP (R00516). Catalysed by uridine kinase: EHE19_007275.
  CMP <=> Cytidine. GTP + Cytidine <=> GDP + CMP (R00517, EC 2.7.1.48). Catalysed by uridine kinase: EHE19_007275.
  CMP <=> Cytidine. dATP + Cytidine <=> dADP + CMP (R01548). Catalysed by uridine kinase: EHE19_007275.
  CMP <=> Cytidine. dGTP + Cytidine <=> dGDP + CMP (R02091). Catalysed by uridine kinase: EHE19_007275.
  CMP <=> Cytidine. dCTP + Cytidine <=> dCDP + CMP (R02371). Catalysed by uridine kinase: EHE19_007275.
  CMP <=> Cytidine. dUTP + Cytidine <=> dUDP + CMP (R02372). Catalysed by uridine kinase: EHE19_007275.
  CDP <=> CMP. ATP + CMP <=> ADP + CDP (R00512, EC 2.7.4.25). Catalysed by CMP/dCMP kinase: EHE19_010220.
  dUDP <=> dUMP. ATP + dUMP <=> ADP + dUDP (R02098, EC 2.7.4.9). Catalysed by dTMP kinase: EHE19_001065, EHE19_014930, EHE19_017955.
  dUMP <=> dCMP. dCMP + H2O <=> dUMP + Ammonia (R01663, EC 3.5.4.12). Catalysed by dCMP deaminase: EHE19_017790.
  dUTP <=> UTP. UTP + Formate <=> dUTP + CO2 + H2O (R11635, EC 1.1.98.6). Catalysed by ribonucleoside-triphosphate reductase (formate): EHE19_000380, EHE19_010500.
  CTP <=> dCTP. CTP + Formate <=> dCTP + CO2 + H2O (R11636, EC 1.1.98.6). Catalysed by ribonucleoside-triphosphate reductase (formate): EHE19_000380, EHE19_010500.
  Glutaconyl-1-CoA <=> Crotonoyl-CoA. Glutaconyl-1-CoA <=> Crotonoyl-CoA + CO2 (R03028, EC 1.3.8.6, 7.2.4.5). Catalysed by carboxybiotin decarboxylase: EHE19_005380.
  L-Serine <=> 5,10-Methylenetetrahydromethanopterin. L-Serine + 5,6,7,8-Tetrahydromethanopterin <=> 5,10-Methylenetetrahydromethanopterin + Glycine + H2O (R09099, EC 2.1.2.1). Catalysed by glycine hydroxymethyltransferase: EHE19_009980.
  Chitin <=> N-Acetyl-D-glucosamine. Chitin + H2O <=> N-Acetyl-D-glucosamine + Chitin (R01206, EC 3.2.1.14). Catalysed by chitinase: EHE19_014590.
  Chitin <=> Chitobiose. Chitin + H2O <=> Chitobiose + Chitin (R02334, EC 3.2.1.14). Catalysed by chitinase: EHE19_014590.
  Chitobiose <=> N-Acetyl-D-glucosamine. Chitobiose + H2O <=> 2 N-Acetyl-D-glucosamine (R00022, EC 3.2.1.52). Catalysed by beta-N-acetylhexosaminidase: nagZ (EHE19_017905).
  Chitobiose <=> N-Acetyl-alpha-D-glucosamine 1-phosphate. Chitobiose + Orthophosphate <=> N-Acetyl-D-glucosamine + N-Acetyl-alpha-D-glucosamine 1-phosphate (R09942, EC 2.4.1.280). Catalysed by N,N'-diacetylchitobiose phosphorylase: EHE19_007320, EHE19_018665.
  Hydroxyproline <=> L-1-Pyrroline-3-hydroxy-5-carboxylate. Hydroxyproline + NAD+ <=> L-1-Pyrroline-3-hydroxy-5-carboxylate + NADH + H+ (R03291, EC 1.5.1.2). Catalysed by pyrroline-5-carboxylate reductase: proC.
  Hydroxyproline <=> L-1-Pyrroline-3-hydroxy-5-carboxylate. Hydroxyproline + NADP+ <=> L-1-Pyrroline-3-hydroxy-5-carboxylate + NADPH + H+ (R03293, EC 1.5.1.2). Catalysed by pyrroline-5-carboxylate reductase: proC.
  alpha-D-Ribose 1-phosphate <=> D-Ribose 5-phosphate (R01057, EC 5.4.2.2, 5.4.2.7). Catalysed by phosphoglucomutase: EHE19_007055; phosphopentomutase: EHE19_002415, EHE19_005745.
  UMP <=> UTP. UTP + H2O <=> UMP + Diphosphate (R00662, EC 3.6.1.9, 3.6.1.-). Catalysed by nucleoside triphosphate diphosphatase: mazG; nucleoside triphosphate pyrophosphatase: maf.
  UMP <=> Uridine. UMP + H2O <=> Uridine + Orthophosphate (R00963, EC 3.1.3.5). Catalysed by 5'-nucleotidase / UDP-sugar diphosphatase: EHE19_014980, EHE19_017960.
  UMP <=> Uracil. UMP + Diphosphate <=> Uracil + 5-Phospho-alpha-D-ribose 1-diphosphate (R00966, EC 2.4.2.9). Catalysed by uracil phosphoribosyltransferase: upp (EHE19_017795); pyrimidine operon attenuation protein / uracil phosphoribosyltransferase: pyrR (EHE19_008835).
  UMP <=> Uridine. UTP + Uridine <=> UDP + UMP (R00967). Catalysed by uridine kinase: EHE19_007275.
  UMP <=> Uridine. GTP + Uridine <=> GDP + UMP (R00968, EC 2.7.1.48). Catalysed by uridine kinase: EHE19_007275.
  UMP <=> Uridine. ITP + Uridine <=> IDP + UMP (R00970). Catalysed by uridine kinase: EHE19_007275.
  UMP <=> Uridine. dGTP + Uridine <=> dGDP + UMP (R01880). Catalysed by uridine kinase: EHE19_007275.
  UMP <=> Uridine. dTTP + Uridine <=> dTDP + UMP (R02097). Catalysed by uridine kinase: EHE19_007275.
  UMP <=> Uridine. dCTP + Uridine <=> dCDP + UMP (R02327). Catalysed by uridine kinase: EHE19_007275.
  UMP <=> Uridine. dUTP + Uridine <=> dUDP + UMP (R02332). Catalysed by uridine kinase: EHE19_007275.
  Thiamin diphosphate <=> Thiamin monophosphate. Thiamin diphosphate + H2O <=> Thiamin monophosphate + Orthophosphate (R00615, EC 3.6.1.-). Catalysed by ribosome biogenesis GTPase / thiamine phosphate phosphatase: rsgA.
  Thiamin diphosphate <=> Thiamin triphosphate. Thiamin diphosphate + ADP <=> Thiamin triphosphate + AMP (R11319, EC 2.7.4.3). Catalysed by adenylate kinase: EHE19_003875.
  1-Phosphatidyl-D-myo-inositol <=> Inositol 1-phosphate. 1-Phosphatidyl-D-myo-inositol + H2O <=> Inositol 1-phosphate + 1,2-Diacyl-sn-glycerol (R03332, EC 3.1.4.3). Catalysed by phospholipase C: EHE19_012230.
  Inositol 1-phosphate <=> myo-Inositol. Inositol 1-phosphate + H2O <=> myo-Inositol + Orthophosphate (R01185, EC 3.1.3.25). Catalysed by myo-inositol-1(or 4)-monophosphatase: EHE19_004580.
  Menaquinone <=> Menaquinol. Menaquinone + H+ + NADH <=> Menaquinol + NAD+ (R02964, EC 1.6.5.2). Catalysed by NAD(P)H dehydrogenase (quinone): EHE19_015430.
  meso-2,6-Diaminoheptanedioate <=> UDP-N-acetylmuramoyl-L-alanyl-gamma-D-glutamyl-meso-2,6-diaminopimelate. ATP + UDP-N-acetylmuramoyl-L-alanyl-D-glutamate + meso-2,6-Diaminoheptanedioate <=> ADP + Orthophosphate + UDP-N-acetylmuramoyl-L-alanyl-gamma-D-glutamyl-meso-2,6-diaminopimelate (R02788, EC 6.3.2.13). Catalysed by UDP-N-acetylmuramoyl-L-alanyl-D-glutamate--2,6-diaminopimelate ligase: EHE19_012410.
  UDP-N-acetylmuramoyl-L-alanyl-gamma-D-glutamyl-meso-2,6-diaminopimelate <=> UDP-N-acetylmuramoyl-L-alanyl-D-glutamyl-6-carboxy-L-lysyl-D-alanyl-D-alanine. ATP + UDP-N-acetylmuramoyl-L-alanyl-gamma-D-glutamyl-meso-2,6-diaminopimelate + D-Alanyl-D-alanine <=> ADP + Orthophosphate + UDP-N-acetylmuramoyl-L-alanyl-D-glutamyl-6-carboxy-L-lysyl-D-alanyl-D-alanine (R04617, EC 6.3.2.10). Catalysed by UDP-N-acetylmuramoyl-tripeptide--D-alanyl-D-alanine ligase: EHE19_012405.
  UDP-N-acetylmuramoyl-L-alanyl-D-glutamyl-6-carboxy-L-lysyl-D-alanyl-D-alanine <=> Undecaprenyl-diphospho-N-acetylmuramoyl-L-alanyl-D-glutamyl-meso-2,6-diaminopimeloyl-D-alanyl-D-alanine. UDP-N-acetylmuramoyl-L-alanyl-D-glutamyl-6-carboxy-L-lysyl-D-alanyl-D-alanine + di-trans,poly-cis-Undecaprenyl phosphate <=> UMP + Undecaprenyl-diphospho-N-acetylmuramoyl-L-alanyl-D-glutamyl-meso-2,6-diaminopimeloyl-D-alanyl-D-alanine (R05630, EC 2.7.8.13). Catalysed by phospho-N-acetylmuramoyl-pentapeptide-transferase: EHE19_012400.
  Undecaprenyl-diphospho-N-acetylmuramoyl-L-alanyl-D-glutamyl-meso-2,6-diaminopimeloyl-D-alanyl-D-alanine <=> Undecaprenyl-diphospho-N-acetylmuramoyl-(N-acetylglucosamine)-L-alanyl-D-glutamyl-meso-2,6-diaminopimeloyl-D-alanyl-D-alanine. Undecaprenyl-diphospho-N-acetylmuramoyl-L-alanyl-D-glutamyl-meso-2,6-diaminopimeloyl-D-alanyl-D-alanine + UDP-N-acetyl-alpha-D-glucosamine <=> Undecaprenyl-diphospho-N-acetylmuramoyl-(N-acetylglucosamine)-L-alanyl-D-glutamyl-meso-2,6-diaminopimeloyl-D-alanyl-D-alanine + UDP (R05032, EC 2.4.1.227). Catalysed by UDP-N-acetylglucosamine--N-acetylmuramyl-(pentapeptide) pyrophosphoryl-undecaprenol N-acetylglucosamine transferase: murG (EHE19_012390).
  UDP-glucose <=> D-Glucose 1-phosphate. UDP-glucose + H2O <=> UMP + D-Glucose 1-phosphate (R00287, EC 3.6.1.9). Catalysed by nucleoside triphosphate diphosphatase: mazG.
  Cellobiose <=> D-Glucose. Cellobiose + H2O <=> 2 D-Glucose (R00306, EC 3.2.1.21). Catalysed by beta-glucosidase: EHE19_001320, EHE19_004345, EHE19_008650, EHE19_018650.
  Cellobiose <=> D-Glucose 1-phosphate. Cellobiose + Orthophosphate <=> D-Glucose 1-phosphate + D-Glucose (R00952, EC 2.4.1.20). Catalysed by cellobiose phosphorylase: EHE19_008005.
  Cellulose <=> Cellodextrin. Cellulose + H2O <=> Cellulose + Cellodextrin (R11307, EC 3.2.1.4). Catalysed by endoglucanase: EHE19_001735, EHE19_001740, EHE19_001750, EHE19_001755, EHE19_001760, EHE19_001775, EHE19_001780, EHE19_001790, EHE19_004220, EHE19_005450, EHE19_006815, EHE19_006820, EHE19_006825, EHE19_011055, EHE19_012855, EHE19_013805, EHE19_014380, EHE19_014390, EHE19_014395, EHE19_014410, EHE19_014720.
  Cellodextrin <=> Cellobiose. Cellodextrin + (n-2) H2O <=> (n-2) D-Glucose + Cellobiose (R02887, EC 3.2.1.21). Catalysed by beta-glucosidase: EHE19_001320, EHE19_004345, EHE19_008650, EHE19_018650.
  Cellodextrin <=> Cellobiose (R11308, EC 3.2.1.4). Catalysed by endoglucanase: EHE19_001735, EHE19_001740, EHE19_001750, EHE19_001755, EHE19_001760, EHE19_001775, EHE19_001780, EHE19_001790, EHE19_004220, EHE19_005450, EHE19_006815, EHE19_006820, EHE19_006825, EHE19_011055, EHE19_012855, EHE19_013805, EHE19_014380, EHE19_014390, EHE19_014395, EHE19_014410, EHE19_014720.
  beta-D-Glucoside <=> D-Glucose. beta-D-Glucoside + H2O <=> D-Glucose + ROH (R03527, EC 3.2.1.21). Catalysed by beta-glucosidase: EHE19_001320, EHE19_004345, EHE19_008650, EHE19_018650.
  D-Glucuronolactone <=> D-Glucarate. D-Glucuronolactone + NAD+ + 2 H2O <=> D-Glucarate + NADH + H+ (R02957, EC 1.2.1.3). Catalysed by aldehyde dehydrogenase (NAD+): EHE19_004380.
  L-Arabinose <=> L-Ribulose (R01761, EC 5.3.1.4). Catalysed by L-arabinose isomerase: araA (EHE19_017220).
  O-Succinyl-L-homoserine <=> 2-Oxobutanoate. O-Succinyl-L-homoserine + H2O <=> 2-Oxobutanoate + Succinate + Ammonia (R00999, EC 2.5.1.48). Catalysed by cystathionine gamma-synthase: EHE19_009570.
  O-Succinyl-L-homoserine <=> L-Homocysteine. O-Succinyl-L-homoserine + Hydrogen sulfide <=> L-Homocysteine + Succinate (R01288, EC 2.5.1.48). Catalysed by cystathionine gamma-synthase: EHE19_009570.
  Indole-3-acetaldehyde <=> Indole-3-acetate. Indole-3-acetaldehyde + NAD+ + H2O <=> Indole-3-acetate + NADH + H+ (R02678, EC 1.2.1.3). Catalysed by aldehyde dehydrogenase (NAD+): EHE19_004380.
  Phenylacetyl-CoA <=> Phenylacetic acid. Phenylacetyl-CoA + H2O <=> Phenylacetic acid + CoA (R09840, EC 3.1.2.-). Catalysed by acyl-CoA thioesterase: EHE19_010095.
  Nicotinate D-ribonucleotide <=> Deamino-NAD+. Deamino-NAD+ + H2O <=> AMP + Nicotinate D-ribonucleotide (R03004, EC 3.6.1.22, 3.6.1.9). Catalysed by NAD+ diphosphatase: nudC (EHE19_002915); nucleoside triphosphate diphosphatase: mazG.
  Nicotinate D-ribonucleotide <=> Nicotinate D-ribonucleoside. Nicotinate D-ribonucleotide + H2O <=> Nicotinate D-ribonucleoside + Orthophosphate (R03346, EC 3.1.3.5). Catalysed by 5'-nucleotidase / UDP-sugar diphosphatase: EHE19_014980, EHE19_017960.
  Nicotinate D-ribonucleoside <=> Nicotinate. Nicotinate D-ribonucleoside + Orthophosphate <=> Nicotinate + alpha-D-Ribose 1-phosphate + H+ (R02295, EC 2.4.2.1). Catalysed by purine-nucleoside phosphorylase: deoD.
  NAD+ <=> NADP+. ATP + NAD+ <=> ADP + NADP+ (R00104, EC 2.7.1.23). Catalysed by NAD+ kinase: EHE19_011240.
  NAD+ <=> Nicotinamide. NAD+ + Histone N6-acetyl-L-lysine + H2O <=> Nicotinamide + Histone-L-lysine + O-Acetyl-ADP-ribose + H+ (R10633, EC 2.3.1.286). Catalysed by NAD-dependent protein deacetylase/lipoamidase: EHE19_017575.
  NAD+ <=> Nicotinamide. NAD+ + Protein N6-acetyl-L-lysine + H2O <=> Nicotinamide + Protein lysine + O-Acetyl-ADP-ribose + H+ (R10634, EC 2.3.1.286). Catalysed by NAD-dependent protein deacetylase/lipoamidase: EHE19_017575.
  dGDP <=> dGTP. dGTP + Pyruvate <=> dGDP + Phosphoenolpyruvate (R01858, EC 2.7.1.40). Catalysed by pyruvate kinase: pyk.
  dGDP <=> dGMP. ATP + dGMP <=> ADP + dGDP (R02090, EC 2.7.4.8). Catalysed by guanylate kinase: gmk.
  dCDP <=> dCMP. ATP + dCMP <=> ADP + dCDP (R01665, EC 2.7.4.25). Catalysed by CMP/dCMP kinase: EHE19_010220.
  1,4-beta-D-Mannan <=> D-Mannose. 1,4-beta-D-Mannan + (n-1) H2O <=> n D-Mannose (R01332, EC 3.2.1.78). Catalysed by mannan endo-1,4-beta-mannosidase: EHE19_005535, EHE19_009740, EHE19_014385, EHE19_014405.
  L-Alanine <=> D-Alanine (R00401, EC 5.1.1.1). Catalysed by alanine racemase: alr (EHE19_002970).
  Formate <=> CO2. Formate + NAD+ <=> H+ + CO2 + NADH (R00519, EC 1.17.1.9). Catalysed by formate dehydrogenase major subunit: EHE19_014565.
  L-Citrulline <=> L-Arginine. L-Arginine + H2O <=> L-Citrulline + Ammonia (R00552, EC 3.5.3.6). Catalysed by arginine deiminase: EHE19_006735.
  Indole <=> L-Tryptophan. L-Serine + Indole <=> L-Tryptophan + H2O (R00674, EC 4.2.1.20). Catalysed by tryptophan synthase alpha chain: EHE19_002335, EHE19_015280; tryptophan synthase beta chain: trpB; tryptophan synthase beta chain: EHE19_004640.
  O-Phospho-L-serine <=> L-Cysteine. O-Phospho-L-serine + Hydrogen sulfide <=> L-Cysteine + Orthophosphate (R07274, EC 2.5.1.47). Catalysed by cysteine synthase: cysK, EHE19_009530.
  Thymine <=> Thymidine. Thymidine + Orthophosphate <=> Thymine + 2-Deoxy-D-ribose 1-phosphate (R01570, EC 2.4.2.2). Catalysed by pyrimidine-nucleoside phosphorylase: EHE19_010315.
  dTTP <=> dTMP. dTTP + H2O <=> dTMP + Diphosphate (R11323, EC 3.6.1.9, 3.6.1.-). Catalysed by nucleoside triphosphate diphosphatase: mazG; nucleoside triphosphate pyrophosphatase: maf.
  Thymidine <=> dTMP. dTMP + H2O <=> Thymidine + Orthophosphate (R01569, EC 3.1.3.5, 3.1.3.89). Catalysed by 5'-deoxynucleotidase: yfbR; 5'-nucleotidase / UDP-sugar diphosphatase: EHE19_014980, EHE19_017960.
  Biotin <=> Biotinyl-5'-AMP. ATP + Biotin <=> Diphosphate + Biotinyl-5'-AMP (R01074, EC 6.3.4.15). Catalysed by BirA family transcriptional regulator, biotin operon repressor / biotin---[acetyl-CoA-carboxylase] ligase: EHE19_000945.
  Biotinyl-5'-AMP <=> Holo-[carboxylase]. Biotinyl-5'-AMP + Apo-[carboxylase] <=> AMP + Holo-[carboxylase] (R05145, EC 6.3.4.15). Catalysed by BirA family transcriptional regulator, biotin operon repressor / biotin---[acetyl-CoA-carboxylase] ligase: EHE19_000945.
  HCO3- <=> CO2. HCO3- + H+ <=> CO2 + H2O (R10092, EC 4.2.1.1). Catalysed by carbonic anhydrase: EHE19_010830.
  Starch <=> alpha-D-Glucose. Starch + H2O <=> D-Glucose + Starch (R01790, EC 3.2.1.3). Catalysed by glucoamylase: EHE19_003225.
  S-Adenosyl-L-homocysteine <=> S-Inosyl-L-homocysteine. S-Adenosyl-L-homocysteine + H2O <=> S-Inosyl-L-homocysteine + Ammonia (R00193, EC 3.5.4.28). Catalysed by 5-methylthioadenosine/S-adenosylhomocysteine deaminase: EHE19_007770.
  Tetrahydrobiopterin <=> 7,8-Dihydrobiopterin. Tetrahydrobiopterin + NADP+ <=> 7,8-Dihydrobiopterin + NADPH + H+ (R11765, EC 1.5.1.3). Catalysed by dihydrofolate reductase: EHE19_013255.
  Naringenin <=> Naringenin 7-O-beta-D-glucoside. Naringenin 7-O-beta-D-glucoside + H2O <=> Naringenin + beta-D-Glucose (R13081, EC 3.2.1.21). Catalysed by beta-glucosidase: EHE19_001320, EHE19_004345, EHE19_008650, EHE19_018650.
  (S)-4-Hydroxymandelonitrile <=> Dhurrin. Dhurrin + H2O <=> (S)-4-Hydroxymandelonitrile + beta-D-Glucose (R10035, EC 3.2.1.21). Catalysed by beta-glucosidase: EHE19_001320, EHE19_004345, EHE19_008650, EHE19_018650.
  Reduced FMN <=> Prenylated FMNH2. Dimethylallyl phosphate + Reduced FMN <=> Prenylated FMNH2 + Orthophosphate (R11225, EC 2.5.1.129). Catalysed by flavin prenyltransferase: EHE19_015415.
  L-Ribulose 5-phosphate <=> L-Ribulose. ATP + L-Ribulose <=> ADP + L-Ribulose 5-phosphate (R02439, EC 2.7.1.16). Catalysed by ribulokinase: EHE19_007155.
  Propanoate <=> Propanoyl-CoA. ATP + Propanoate + CoA <=> AMP + Diphosphate + Propanoyl-CoA (R00925, EC 6.2.1.1). Catalysed by acetyl-CoA synthetase: EHE19_012330, EHE19_013140.
  Propanoate <=> Propanoyl phosphate. ATP + Propanoate <=> ADP + Propanoyl phosphate (R01353, EC 2.7.2.1). Catalysed by acetate kinase: EHE19_007895.
  D-Tagatose 6-phosphate <=> D-Tagatose 1,6-bisphosphate. D-Tagatose 6-phosphate + ATP <=> D-Tagatose 1,6-bisphosphate + ADP (R03236, EC 2.7.1.11). Catalysed by 6-phosphofructokinase 1: pfkA; ATP-dependent phosphofructokinase / diphosphate-dependent phosphofructokinase: EHE19_005510.
  D-Tagatose 1,6-bisphosphate <=> D-Glyceraldehyde 3-phosphate. D-Tagatose 1,6-bisphosphate <=> Glycerone phosphate + D-Glyceraldehyde 3-phosphate (R01069, EC 4.1.2.40). Catalysed by D-tagatose-1,6-bisphosphate aldolase subunit GatZ/KbaZ: EHE19_007165.
  D-Tagatose 6-phosphate <=> D-Tagatose 1,6-bisphosphate. CTP + D-Tagatose 6-phosphate <=> CDP + D-Tagatose 1,6-bisphosphate (R03237, EC 2.7.1.11). Catalysed by 6-phosphofructokinase 1: pfkA.
  D-Tagatose 6-phosphate <=> D-Tagatose 1,6-bisphosphate. UTP + D-Tagatose 6-phosphate <=> UDP + D-Tagatose 1,6-bisphosphate (R03238, EC 2.7.1.11). Catalysed by 6-phosphofructokinase 1: pfkA.
  D-Tagatose 6-phosphate <=> D-Tagatose 1,6-bisphosphate. ITP + D-Tagatose 6-phosphate <=> IDP + D-Tagatose 1,6-bisphosphate (R03239, EC 2.7.1.11). Catalysed by 6-phosphofructokinase 1: pfkA.
  myo-Inositol 4-phosphate <=> myo-Inositol. myo-Inositol 4-phosphate + H2O <=> myo-Inositol + Orthophosphate (R01186, EC 3.1.3.25). Catalysed by myo-inositol-1(or 4)-monophosphatase: EHE19_004580.
  4-Aminobutyraldehyde <=> 4-Aminobutanoate. 4-Aminobutyraldehyde + NADP+ + H2O <=> 4-Aminobutanoate + NADPH + H+ (R01986, EC 1.2.1.3). Catalysed by aldehyde dehydrogenase (NAD+): EHE19_004380.
  4-Aminobutyraldehyde <=> 4-Aminobutanoate. 4-Aminobutyraldehyde + NAD+ + H2O <=> 4-Aminobutanoate + NADH + H+ (R02549, EC 1.2.1.3). Catalysed by aldehyde dehydrogenase (NAD+): EHE19_004380.

Name of this pathway: Metabolic pathways - Ruminiclostridium herbifermentans
KEGG pathway rher01100
